One subsystem of ECOR31_model (tsuruubi/ECORMA), a genome-scale metabolic model of an organism or community that the file does not name: 3 reactions and 5 genes.
The model file names no subsystems; reactions are grouped by the subsystem or pathway that their identifiers have in BiGG, VMH, KEGG or MetaCyc, so a group may be only a fragment of its pathway.

1. D Galactosamine transport via PEPPyr  periplasm
   D Galactosamine C6H13NO5 [periplasm] + Phosphoenolpyruvate [cytosol] => D Galactosamine 6 phosphate C6H14NO8P [cytosol] + Pyruvate [cytosol]
   Genes: ECOR31_cds_1352 and ECOR31_cds_1353 and ECOR31_cds_1358

2. N Acetyl D Galactosamine 6 phosphate isomerase, EC 5.3.1.-
   D Galactosamine 6 phosphate C6H14NO8P + H2O => Ammonium + D-Tagatose 6-phosphate  (cytosol)
   Genes: ECOR31_cds_1351

3. Raffinose hydrolase, EC 3.2.1.26
   H2O + Raffinose => D-Fructose + Melibiose  (periplasm)
   Genes: ECOR31_cds_4488

Genes: ECOR31_cds_1351, ECOR31_cds_1352, ECOR31_cds_1353, ECOR31_cds_1358, ECOR31_cds_4488

Subsystem: Alternate Carbon source